One subsystem of Path2Models BMID000000141299, a genome-scale metabolic model of Mycoplasma putrefaciens (strain ATCC 15718 / NCTC 10155 / C30 KS-1 / KS-1): 6 reactions and 11 genes.
The model assigns no subsystems; reactions are grouped by the KEGG pathway of their KEGG reaction, so a group may be only a fragment of its pathway. Arrows are two-way because the pipeline did not curate directions.

- a 1,2-diacylglycerol-3-phosphate + CoA <=> 1-acyl-sn-glycerol 3-phosphate + acyl-CoA in the intracellular. acyl-CoA:1-acyl-sn-glycerol-3-phosphate 2-O-acyltransferase (EC 2.3.1.51), encoded by MPUT_0487 or MetaCyc_GJUK_487_MONOMER. KEGG R02241.
- CoA + 1-acyl-sn-glycerol 3-phosphate <=> acyl-CoA + sn-glycerol 3-phosphate(2-) in the intracellular. acyl-CoA:sn-glycerol-3-phosphate 1-O-acyltransferase (EC 2.3.1.15), encoded by MPUT_0222 or MPUT_0449 or MetaCyc_GJUK_449_MONOMER. KEGG R00851.
- H(+) + sn-glycerol 3-phosphate(2-) + ADP <=> ATP + alditol in the intracellular. ATP:glycerol 3-phosphotransferase (EC 2.7.1.30), encoded by MPUT_0571 or MetaCyc_GJUK_571_MONOMER. KEGG R00847.
- H2O + sn-glycerol 3-phosphate(2-) <=> alditol + phosphate in the intracellular. sn-glycerol-3-phosphate phosphohydrolase (EC 3.1.3.21), encoded by MPUT_0571. KEGG R00841.
- H(+) + NADH(2-) + glycerone <=> NAD(+) + alditol in the intracellular. glycerol:NAD+ 2-oxidoreductase (EC 1.1.1.1, 1.1.1.14, 1.1.1.287, 1.1.1.6, 1.1.99.22), no gene assigned. KEGG R01034.
- H(+) + ADP + glycerone phosphate <=> ATP + glycerone in the intracellular. ATP:glycerone phosphotransferase (EC 2.7.1.29), encoded by MPUT_0042 or MPUT_0043 or MetaCyc_GJUK_42_MONOMER or MetaCyc_GJUK_43_MONOMER. KEGG R01011.

Genes: MPUT_0487, MetaCyc_GJUK_487_MONOMER, MPUT_0222, MPUT_0449, MetaCyc_GJUK_449_MONOMER, MPUT_0042, MPUT_0043, MetaCyc_GJUK_42_MONOMER, MetaCyc_GJUK_43_MONOMER, MPUT_0571, MetaCyc_GJUK_571_MONOMER

Subsystem: Glycerolipid metabolism